Serinicoccus-marinus (paromita98/RECONSTRUCTION-OF-GENOME-SCALE-METABOLIC-MODEL): salinosporamide A biosynthesis
Organism: Serinicoccus marinus
12 reactions and 3 genes.

1. Adenosine:phosphate alpha-D-ribosyltransferase, EC 2.4.2.1
   Phosphate + Adenosine <-> Adenine + Ribose 1-phosphate  (cytosol)
   Genes: NZ_CP043808_1_244614_243925
   KEGG R01561; MetaNetX MNXR103343

2. Deoxyadenosine:orthophosphate ribosyltransferase, EC 2.4.2.1
   Phosphate + Deoxyadenosine <-> Adenine + deoxyribose-1-phosphate  (cytosol)
   Genes: NZ_CP043808_1_244614_243925
   KEGG R02557; MetaNetX MNXR103344

3. Deoxyguanosine:orthophosphate ribosyltransferase, EC 2.4.2.2, 2.4.2.4
   Phosphate + Deoxyguanosine <-> Guanine + deoxyribose-1-phosphate  (cytosol)
   Genes: NZ_CP043808_1_2293569_2292340 or NZ_CP043808_1_244614_243925
   KEGG R01969; MetaNetX MNXR103346

4. guanosine:phosphate alpha-D-ribosyltransferase, EC 2.4.2.1
   Phosphate + Guanosine <-> Ribose 1-phosphate + Guanine  (cytosol)
   Genes: NZ_CP043808_1_244614_243925
   KEGG R02147; MetaNetX MNXR103345

5. inosine:phosphate alpha-D-ribosyltransferase, EC 2.4.2.1
   Phosphate + Inosine <-> Ribose 1-phosphate + HYXN  (cytosol)
   Genes: NZ_CP043808_1_244614_243925
   KEGG R01863; MetaNetX MNXR103347

6. Deoxyinosine:orthophosphate ribosyltransferase, EC 2.4.2.2, 2.4.2.4
   Phosphate + Deoxyinosine <-> HYXN + deoxyribose-1-phosphate  (cytosol)
   Genes: NZ_CP043808_1_2293569_2292340 or NZ_CP043808_1_244614_243925
   KEGG R02748; MetaNetX MNXR103348

7. deoxyuridine:orthophosphate 2-deoxy-D-ribosyltransferase, EC 2.4.2.2, 2.4.2.4
   Phosphate + Deoxyuridine <-> Uracil + deoxyribose-1-phosphate  (cytosol)
   Genes: NZ_CP043808_1_2293569_2292340 or NZ_CP043808_1_244614_243925
   KEGG R02484; MetaNetX MNXR97818

8. purine-nucleoside:phosphate ribosyltransferase, EC 2.4.2.1
   Phosphate + Nebularine <-> Ribose 1-phosphate + Purine  (cytosol)
   Genes: NZ_CP043808_1_244614_243925
   KEGG R08368; MetaNetX MNXR103350

9. Chorismate pyruvatemutase, EC 5.4.99.5
   Chorismate -> Prephenate  (cytosol)
   Genes: NZ_CP043808_1_746980_748008
   KEGG R01715; MetaNetX MNXR96708

10. N-Ribosylnicotinamide:orthophosphate ribosyltransferase, EC 2.4.2.1
   Phosphate + N-Ribosylnicotinamide -> H+ + Nicotinamide + Ribose 1-phosphate  (cytosol)
   Genes: NZ_CP043808_1_244614_243925
   KEGG R02294; MetaNetX MNXR103048

11. Nicotinate D-ribonucleoside:orthophosphate ribosyltransferase, EC 2.4.2.1
   Phosphate + Nicotinate D-ribonucleoside -> H+ + Ribose 1-phosphate + Niacin  (cytosol)
   Genes: NZ_CP043808_1_244614_243925
   KEGG R02295; MetaNetX MNXR102011

12. Xanthosine:orthophosphate ribosyltransferase, EC 2.4.2.1
   Phosphate + Xanthosine -> Ribose 1-phosphate + XAN  (cytosol)
   Genes: NZ_CP043808_1_244614_243925
   KEGG R02297; MetaNetX MNXR103349